AGORA2 Streptococcus pneumoniae GA60190, a genome-scale metabolic model of Streptococcus pneumoniae GA60190: subsystems with one or two reactions

- 2-Hydroxymuconate <-> 4-Oxalocrotonate in the cytosol. 4-oxalocrotonate tautomerase (EC 5.3.2.6), encoded by CN14_RS07895.
Subsystem: Benzoate degradation

- (S)-2-Acetolactate + H+ -> (R)-Acetoin + CO2 in the cytosol. acetolactate decarboxylase (EC 4.1.1.5), encoded by CN14_RS09425.
- (R)-Acetoin + CoA + NAD+ <-> Acetaldehyde + Acetyl-CoA + H+ + NADH in the cytosol. acetoin dehydrogenase complex (EC 2.3.1.190), encoded by CN14_RS08465 and CN14_RS08455 and CN14_RS08450 and CN14_RS08460.
Subsystem: Butanoate metabolism

- acyl carrier protein + Acetyl-CoA <-> Acetyl-ACP + CoA in the cytosol. Acetyl Coenzyme A Acp Transacylase (EC 2.3.1.38), encoded by CN14_RS05110 and CN14_RS05085.
- acyl carrier protein + Malonyl-CoA <-> CoA + Malonyl-[acyl-carrier protein] in the cytosol. Malonyl Coenzyme A-Acp Transacylase (EC 2.3.1.85), encoded by CN14_RS05100.
Subsystem: Fatty acid oxidation

- L-ascorbate-6-phosphate + H2O -> 3-keto-L-gulonate-6-phosphate + H+ in the cytosol. L-ascorbate 6-phosphate lactonase (EC 3.1.1.-), encoded by CN14_RS12590.
Subsystem: Ascorbate and aldarate metabolism

- Holocarboxylase (biotin covalent bound to Lys residue of apoC) + ATP + Bicarbonate -> ADP + Carboxybiotin-carboxyl-carrier protein + H+ + phosphate in the cytosol. biotin-carboxyl-carrier-protein:carbon-dioxide ligase (ADP-forming), encoded by unknown gene and CN14_RS05115 and CN14_RS11765 and CN14_RS05125.
Subsystem: Biotin metabolism

- Fumarate + Menaquinol 8 -> Menaquinone 8 + Succinate in the cytosol. fumarate reductase (EC 1.3.99.1), no gene assigned.
- 2-Demethylmenaquinol 8 + Fumarate -> 2-Demethylmenaquinone 8 + Succinate in the cytosol. fumarate reductase (EC 1.3.99.1), no gene assigned.
Subsystem: Citric acid cycle

- dTTP + D-Glucose 1-phosphate + H+ -> dTDP-glucose(2-) + Diphosphate in the cytosol. Glucose-1-Phosphate Thymidylyltransferase (EC 2.7.7.24), encoded by CN14_RS04855.
- dTDP-glucose(2-) -> dTDP-4-dehydro-6-deoxy-alpha-D-glucose(2-) + H2O in the cytosol. DTDPglucose 4, 6-Dehydratase (EC 4.2.1.46), encoded by CN14_RS04865.
Subsystem: Nucleotide sugar metabolism

- phosphate + Sucrose <-> D-Fructose + D-Glucose 1-phosphate in the cytosol. Glucosyltransferase IV, reversible (EC 2.4.1.-), encoded by CN14_RS11730.
- dTDP-4-dehydro-6-deoxy-L-mannose(2-) + H+ + NADPH <-> dTDP-L-rhamnose + NADP+ in the cytosol. dTDP-4-dehydrorhamnose reductase, reversible (EC 1.1.1.133), encoded by CN14_RS04870.
Subsystem: Lipopolysaccharide biosynthesis

- L-Glutamyl-tRNA(Glu) + H+ + NADPH -> L-Glutamate 1-semialdehyde + NADP+ + tRNA (Glu) in the cytosol. glutamyl-tRNA reductase (EC 1.2.1.70), no gene assigned.
- ATP + L-glutamate + tRNA (Glu) -> AMP + L-Glutamyl-tRNA(Glu) + Diphosphate in the cytosol. Glutamyl-tRNA synthetase (EC 6.1.1.17), encoded by CN14_RS12845.
Subsystem: tRNA Charging

- CO2 + H2O <-> H+ + Bicarbonate in the cytosol. Carboxylic Acid Dissociation (EC 4.2.1.1), encoded by CN14_RS03425.
Subsystem: Miscellaneous

- H2O + Isochorismate -> 2,3-Dihydro-2,3-dihydroxybenzoate + Pyruvate in the cytosol. isochorismatase (EC 3.3.2.1), encoded by CN14_RS11000.
Subsystem: Biosynthesis of siderophore group nonribosomal peptides

- 2-phosphonatoglycolate(3-) + H2O -> glycolate + phosphate in the cytosol. Phosphoglycolate Phosphatase (EC 3.1.3.18), encoded by CN14_RS03815.
Subsystem: Glyoxylate and dicarboxylate metabolism

- H2O + Diphosphate -> H+ + 2 phosphate in the cytosol. Inorganic Diphosphatase (EC 3.6.1.1), encoded by CN14_RS10050.
Subsystem: Oxidative phosphorylation

- ATP + Lipoate <-> lipoyl-AMP(1-) + Diphosphate in the cytosol. RE1944 (EC 2.3.1.65), encoded by CN14_RS08445.
Subsystem: Lipoate metabolism

- 2 H+ + 2 superoxide -> Hydrogen peroxide + O2 in the cytosol. Superoxide Dismutase (EC 1.15.1.1), encoded by CN14_RS06695.
- Hydrogen peroxide + Reduced thioredoxin -> 2 H2O + Oxidized thioredoxin in the cytosol. hydrogen peroxide reductase (thioredoxin) (EC 1.11.1.7), encoded by CN14_RS11150.
Subsystem: ROS detoxification

- H2O + Peptide-L-methionine + Oxidized thioredoxin <-> Peptide-L-methionine (R)-S-oxide + Reduced thioredoxin in the cytosol. Peptide-methionine thioredoxin-disulfide S-oxidoreductase, encoded by CN14_RS06175 or CN14_RS09275.
Subsystem: Others

- H+ + NADPH + Oxidized thioredoxin <-> NADP+ + Reduced thioredoxin in the cytosol. Thioredoxin reductase (EC 1.8.1.9), encoded by CN14_RS10205 or CN14_RS09715.
Subsystem: Sulfur metabolism

- formaldehyde + D-xylulose 5-phosphate(2-) <-> glycerone + Glyceraldehyde 3-phosphate in the cytosol. D-Xylulose-5-phosphate:formaldehyde glycolaldehydetransferase, no gene assigned.
Subsystem: Methane metabolism

- ATP + D-glycerate -> 3-Phospho-D-glycerate + ADP + H+ in the cytosol. ATP:(R)-Glycerate 3-Phosphotransferase Ec:2.7.1.31, encoded by CN14_RS08385 or CN14_RS05695 or CN14_RS13735 or CN14_RS11055.
Subsystem: Unassigned